AGORA 1.03 Propionibacterium acnes KPA171202: Exchange/demand reaction
Organism: Propionibacterium acnes KPA171202
147 reactions and 105 genes.

1. Demand for ATP, Cytosolic
   ATP + Water -> ADP + proton + hydrogenphosphate  (cytosol)

2. Pimelate exchange
   Pimelate <->  (extracellular space)
   Genes: 267747.1.peg.1824

3. DNA replication
   -> DNA replication  (cytosol)
   Genes: (g.580.peg.781) and (g.580.peg.356) and (g.580.peg.1876) and (g.580.peg.2114) and (g.580.peg.2063 or g.580.peg.180) and (g.580.peg.1940) and (g.580.peg.163) and (g.580.peg.34) and (g.580.peg.349) and (g.580.peg.1034) and (g.580.peg.2011) and (g.580.peg.1035 or g.580.peg.943) and (g.580.peg.1927) and (g.580.peg.573) and (g.580.peg.1776)

4. Protein biosynthesis
   -> Protein biosynthesis  (cytosol)
   Genes: (g.580.peg.1951) and (g.580.peg.147) and (g.580.peg.92) and (g.580.peg.446) and (g.580.peg.1244) and (g.580.peg.417) and (g.580.peg.720) and (g.580.peg.248) and (g.580.peg.1809) and (g.580.peg.233) and (g.580.peg.919) and (g.580.peg.562) and (g.580.peg.1095) and (g.580.peg.453) and (g.580.peg.551) and (g.580.peg.434) and (g.580.peg.1754) and (g.580.peg.1031) and (g.580.peg.467) and (g.580.peg.307 or g.580.peg.1014) and (g.580.peg.1568) and (g.580.peg.120) and (g.580.peg.1125) and (g.580.peg.593) and (g.580.peg.2059) and (g.580.peg.2013) and (g.580.peg.1542) and (g.580.peg.1860) and (g.580.peg.1184) and (g.580.peg.1253) and (g.580.peg.333) and (g.580.peg.1128) and (g.580.peg.1373) and (g.580.peg.1688) and (g.580.peg.579) and (g.580.peg.807) and (g.580.peg.1196) and (g.580.peg.1677) and (g.580.peg.1066) and (g.580.peg.1526) and (g.580.peg.548) and (g.580.peg.1376) and (g.580.peg.1845) and (g.580.peg.2231) and (g.580.peg.133) and (g.580.peg.1222) and (g.580.peg.1361) and (g.580.peg.967) and (g.580.peg.376) and (g.580.peg.1118) and (g.580.peg.1097) and (g.580.peg.488) and (g.580.peg.2325) and (g.580.peg.962) and (g.580.peg.482) and (g.580.peg.722) and (g.580.peg.301) and (g.580.peg.1166) and (g.580.peg.1499 or g.580.peg.1271) and (g.580.peg.1096) and (g.580.peg.1515) and (g.580.peg.1992) and (g.580.peg.144 or g.580.peg.1395) and (g.580.peg.1155) and (g.580.peg.881 or g.580.peg.1872) and (g.580.peg.1309 or g.580.peg.1130) and (g.580.peg.1424) and (g.580.peg.860) and (g.580.peg.1902) and (g.580.peg.1950 or g.580.peg.161) and (g.580.peg.1462) and (g.580.peg.1117)

5. RNA transcription
   -> RNA transcription  (cytosol)
   Genes: (g.580.peg.184) and (g.580.peg.691) and (g.580.peg.1292) and (g.580.peg.1442) and (g.580.peg.367) and (g.580.peg.16) and (g.580.peg.1387) and (g.580.peg.1980) and (g.580.peg.451)

Boundary reactions, cytosol, leaves the system: 4-Hydroxy-benzyl alcohol; 5-Methylthio-D-ribose; glycolaldehyde; 5-Deoxyadenosine; L-homocysteine.

Boundary reactions, cytosol, both ways: 4,5-dihydroxy-2,3-pentanedione; Produced biomass; Reduced glutathione.

Boundary reactions, extracellular space, both ways: meso-2,6-Diaminoheptanedioate; 2-Hydroxyphenylacetate; 2-Oxobutanoate; 4-Aminobenzoate; acetate; acetaldehyde; N-acetyl-D-galactosamine; N-acetyl-D-glucosamine; Adenosylcobalamin; 2-Oxoglutarate; D-alanine; L-alanine; L-alanyl-L-aspartate; L-alanyl-L-glutamine; L-alanyl-L-glutamate; L-alanylglycine; L-alanyl-L-histidine; L-alanyl-L-leucine; L-alanyl-L-threonine; Allantoin; AMP; D-Arabinose; L-arabinose; Arabinotriose; Arbutin; L-argininium(1+); L-asparagine; L-aspartate(1-); Biotin; calcium(2+); Cob(I)alamin; Cob(II)alamin; Cadmium; cellobiose; L-cysteinylglycine; Citrate; Chloride; carbon dioxide; Co2+; cytosine; Cu2+; L-cysteine; Deoxycytidine; 2-deoxy-D-ribose; Fe2+; Fe3+; Folate; Formate; D-Fructose; D-Galactose; galactitol; D-Glucosamine; glycolaldehyde; D-glucose; L-glutamine; L-glutamate(1-); Glycine; Glycyl-L-asparagine; Glycyl-L-aspartate; glycine betaine; Glycerol; Glycerol 3-phosphate; Gly-Cys; Glycyl-L-glutamine; Glycyl-L-glutamate; Glycylleucine; Glycyl-L-methionine; Glycylphenylalanine; Glycylproline; Glycyl-L-tyrosine; Guanine; proton; Water; Hydrogen sulfide; Hg2+; L-histidine; Hypoxanthine; L-isoleucine; Indole; myo-inositol; potassium; (R)-lactate; (S)-lactate; L-leucine; L-lysinium(1+); Maltose; Maltohexaose; maltotriose; D-Mannose; D-Methionine; L-methionine; L-methionyl-L-alanine; L-methionine-R-sulfoxide; L-Methionine Sulfoxide; magnesium; Mn2+; D-Mannitol; Sodium; Nicotinate; Ammonium; Nitrite; Nitrate; O2; Ornithine; Lead; L-phenylalanine; Protoheme; hydrogenphosphate; (R)-Pantothenate; propionate; Diphosphate; L-proline; Pyridoxamine; Pyridoxal; Pyridoxine; Ubiquinone-8; D-ribose; Salicin; D-glucitol; D-serine; L-serine; Siroheme; sulfate; Succinate; Sucrose; Thiamin; L-threonine; Trehalose; L-tryptophan; tyraminium; L-tyrosine; uracil; L-valine; Zinc.

Genes: 267747.1.peg.1824, g.580.peg.781, g.580.peg.356, g.580.peg.1876, g.580.peg.2114, g.580.peg.2063, g.580.peg.180, g.580.peg.1940, g.580.peg.163, g.580.peg.34, g.580.peg.349, g.580.peg.1034, g.580.peg.2011, g.580.peg.1035, g.580.peg.943, g.580.peg.1927, g.580.peg.573, g.580.peg.1776, g.580.peg.1951, g.580.peg.147, g.580.peg.92, g.580.peg.446, g.580.peg.1244, g.580.peg.417, g.580.peg.720, g.580.peg.248, g.580.peg.1809, g.580.peg.233, g.580.peg.919, g.580.peg.562, g.580.peg.1095, g.580.peg.453, g.580.peg.551, g.580.peg.434, g.580.peg.1754, g.580.peg.1031, g.580.peg.467, g.580.peg.307, g.580.peg.1014, g.580.peg.1568, g.580.peg.120, g.580.peg.1125, g.580.peg.593, g.580.peg.2059, g.580.peg.2013, g.580.peg.1542, g.580.peg.1860, g.580.peg.1184, g.580.peg.1253, g.580.peg.333, g.580.peg.1128, g.580.peg.1373, g.580.peg.1688, g.580.peg.579, g.580.peg.807, g.580.peg.1196, g.580.peg.1677, g.580.peg.1066, g.580.peg.1526, g.580.peg.548, g.580.peg.1376, g.580.peg.1845, g.580.peg.2231, g.580.peg.133, g.580.peg.1222, g.580.peg.1361, g.580.peg.967, g.580.peg.376, g.580.peg.1118, g.580.peg.1097, g.580.peg.488, g.580.peg.2325, g.580.peg.962, g.580.peg.482, g.580.peg.722, g.580.peg.301, g.580.peg.1166, g.580.peg.1499, g.580.peg.1271, g.580.peg.1096, g.580.peg.1515, g.580.peg.1992, g.580.peg.144, g.580.peg.1395, g.580.peg.1155, g.580.peg.881, g.580.peg.1872, g.580.peg.1309, g.580.peg.1130, g.580.peg.1424, g.580.peg.860, g.580.peg.1902, g.580.peg.1950, g.580.peg.161, g.580.peg.1462, g.580.peg.1117, g.580.peg.184, g.580.peg.691, g.580.peg.1292, g.580.peg.1442, g.580.peg.367, g.580.peg.16, g.580.peg.1387, g.580.peg.1980, g.580.peg.451